bin31_IDBA_re-assembly_contigs.fa_assembly.RAST.mdl (vicru93/Community-scale-metabolic-modelling-in-AD): Riboflavin metabolism
Organism: an organism or community that the file does not name
9 reactions and 7 genes.
The model file names no subsystems; reactions are grouped by the subsystem or pathway that their identifiers have in BiGG, VMH, KEGG or MetaCyc, so a group may be only a fragment of its pathway.

1. D-ribulose 5-phosphate formate-lyase (L-3,4-dihydroxybutan-2-one 4-phosphate-forming) (rxn05040_c0), EC 4.1.99.12
   D-Ribulose5-phosphate => Formate + H+ + 3-4-dihydroxy-2-butanone4-phosphate  (cytosol)
   Genes: bin31_IDBA_re-assembly_contigs.fa_assembly.RAST.CDS.1340
   Rhea 18458, 18460; KEGG R07281; MetaNetX MNXR97178

2. 5-amino-6-(D-ribitylamino)uracil butanedionetransferase (rxn03080_c0), EC 2.5.1.78
   4--1-D-Ribitylamino-5-aminouracil + 3-4-dihydroxy-2-butanone4-phosphate => 2 H2O + Phosphate + H+ + 6-7-Dimethyl-8--1-D-ribityllumazine  (cytosol)
   Genes: bin31_IDBA_re-assembly_contigs.fa_assembly.RAST.CDS.1341_mRNA and bin31_IDBA_re-assembly_contigs.fa_assembly.RAST.CDS.1341
   Rhea 26155; KEGG R04457; MetaNetX MNXR97501

3. 6,7-Dimethyl-8-(1-D-ribityl)lumazine:6,7-dimethyl-8-(1-D-ribityl)lumazine 2,3-butanediyltransferase (rxn00048_c0), EC 2.5.1.9
   H+ + 2 6-7-Dimethyl-8--1-D-ribityllumazine => Riboflavin + 4--1-D-Ribitylamino-5-aminouracil  (cytosol)
   Genes: bin31_IDBA_re-assembly_contigs.fa_assembly.RAST.CDS.1339 and bin31_IDBA_re-assembly_contigs.fa_assembly.RAST.CDS.1339_mRNA
   Rhea 20773, 20775; KEGG R00066; MetaNetX MNXR103430

4. ATP:riboflavin 5'-phosphotransferase (rxn00392_c0), EC 2.7.1.26
   ATP + Riboflavin => FMN + ADP + H+  (cytosol)
   Rhea 14358, 14360; KEGG R00549; MetaNetX MNXR103429

5. ATP:FMN adenylyltransferase (rxn00122_c0), EC 2.7.7.2
   ATP + FMN => PPi + FAD  (cytosol)
   Rhea 17238, 17240; KEGG R00161; MetaNetX MNXR95501

6. GTP 7,8-8,9-dihydrolase (diphosphate-forming) (rxn00300_c0), EC 3.5.4.25
   3 H2O + GTP => PPi + Formate + 3 H+ + 2,5-Diamino-6-(5'-phosphoribosylamino)-4-pyrimidineone  (cytosol)
   Genes: bin31_IDBA_re-assembly_contigs.fa_assembly.RAST.CDS.1340
   Rhea 23707, 23705; KEGG R00425; MetaNetX MNXR141834, MNXR100455

7. 2,5-Diamino-6-hydroxy-4-(5-phosphoribosylamino)-pyrimidine 2-aminohydrolase (rxn02475_c0), EC 3.5.4.26
   H2O + H+ + 2,5-Diamino-6-(5'-phosphoribosylamino)-4-pyrimidineone => NH3 + 5-Amino-6--5-phosphoribosylaminouracil  (cytosol)
   Genes: bin31_IDBA_re-assembly_contigs.fa_assembly.RAST.CDS.1876 and bin31_IDBA_re-assembly_contigs.fa_assembly.RAST.CDS.1337
   Rhea 21871, 21869; KEGG R03459; MetaNetX MNXR97435, MNXR141996

8. 5-amino-6-(5-phosphoribitylamino)uracil:NADP+ 1'-oxidoreductase (rxn02474_c0), EC 1.1.1.193
   NADP + 5-Amino-6--5-phosphoribitylaminouracil <=> NADPH + H+ + 5-Amino-6--5-phosphoribosylaminouracil  (cytosol)
   Genes: bin31_IDBA_re-assembly_contigs.fa_assembly.RAST.CDS.1876 and bin31_IDBA_re-assembly_contigs.fa_assembly.RAST.CDS.1337
   Rhea 17848, 17847; KEGG R03458; MetaNetX MNXR95898

9. 2,5-diamino-6-ribitylamino-4(3H)-pyrimidinone 5'-phosphate deaminase (rxn10506_c0), EC 3.5.4.-
   H2O + H+ + 2,5-diamino-6-ribitylamino-4(3H)-pyrimidinone 5'-phosphate => NH3 + 5-Amino-6--5-phosphoribitylaminouracil  (cytosol)
   Genes: bin31_IDBA_re-assembly_contigs.fa_assembly.RAST.CDS.1876 and bin31_IDBA_re-assembly_contigs.fa_assembly.RAST.CDS.1337
   KEGG R09377; MetaNetX MNXR142381, MNXR112805

Genes: bin31_IDBA_re-assembly_contigs.fa_assembly.RAST.CDS.1340, bin31_IDBA_re-assembly_contigs.fa_assembly.RAST.CDS.1341_mRNA, bin31_IDBA_re-assembly_contigs.fa_assembly.RAST.CDS.1341, bin31_IDBA_re-assembly_contigs.fa_assembly.RAST.CDS.1339, bin31_IDBA_re-assembly_contigs.fa_assembly.RAST.CDS.1339_mRNA, bin31_IDBA_re-assembly_contigs.fa_assembly.RAST.CDS.1876, bin31_IDBA_re-assembly_contigs.fa_assembly.RAST.CDS.1337